Valine, leucine and isoleucine biosynthesis in Lactiplantibacillus plantarum ZJ316
Subsystem of 1284663.3 (emmamglass/PATHGENN), a genome-scale metabolic model of Lactiplantibacillus plantarum ZJ316. It holds 4 reactions and 3 genes.
The model file names no subsystems; reactions are grouped by the subsystem or pathway that their identifiers have in BiGG, VMH, KEGG or MetaCyc, so a group may be only a fragment of its pathway.
The model names genes by KEGG entries, such as pcat:Pcatena_13930. These are probably homologs, not this organism's own genes.

- L-Valine + Pyruvate <=> L-Alanine + 3-Methyl-2-oxobutanoate in the cytosol. Valine--Pyruvate Aminotransferase (EC 2.6.1.66), encoded by pcat:Pcatena_13930.
- 3-Methyl-2-oxobutanoate + H2O + Acetyl-CoA => 2-Isopropylmalate + CoA + H+ in the cytosol. 2-Isopropylmalate Synthase (EC 2.3.3.13, 4.1.3.12), encoded by acel:acsn021_37080.
- Pyruvate + H+ + 2-Oxobutyrate <=> CO2 + 2-Aceto-2-hydroxybutanoate in the cytosol. Acetolactate Synthase (EC 2.2.1.6), encoded by lpl:lp_1005.
- 2 Pyruvate + H+ => CO2 + (2S)-2-hydroxy-2-methyl-3-oxobutanoate in the cytosol. (S)-2-acetolactate pyruvate-lyase (carboxylating) (EC 2.2.1.6, 4.1.3.18), encoded by lpl:lp_1005.

Genes: acel:acsn021_37080, pcat:Pcatena_13930, lpl:lp_1005